Cell wall biosynthesis in Pseudomonas aeruginosa 18A
Subsystem of AGORA2 Pseudomonas aeruginosa 18A, a genome-scale metabolic model of Pseudomonas aeruginosa 18A, version 2.01. It holds 38 reactions and 39 genes.
Reactions are grouped by the subsystem they have in other AGORA2 strains.

1. dTDP-4-amino-4,6-dideoxy-D-glucose ammonia-lyase(dTDP-3-oxo-4,6-dideoxy-D-glucose-forming)
   dTDP-4-amino-4,6-dideoxy-D-galactose <=> dTDP-3-oxo-4,6-dideoxy-D-glucose + Ammonium  (cytoplasm)
   Genes: PA18A_RS21860 or WP_003143090.1

2. R07384
   CMP + 2 H+ + Plasmenylethanolamine <=> 1-Alkenyl-2-acylglycerol + CDP-ethanolamine(1-)  (cytoplasm)
   Genes: PA18A_RS24705 or WP_003094129.1
   MetaNetX MNXR17268

3. Plasmenylethanolamine ethanolamine phosphohydrolase
   H2O + Plasmenylethanolamine <=> 1-Alkenyl-2-acylglycerol + O-phosphonatoethanaminium(1-)  (cytoplasm)
   Genes: PA18A_RS16465 or PA18A_RS30510
   MetaNetX MNXR17265

4. Ethanolamine ammonia-lyase, EC 4.3.1.7
   Ethanolamine => Acetaldehyde + Ammonium  (cytoplasm)
   Genes: PA18A_RS14010 or PA18A_RS14005 or WP_003162037.1 or WP_003092055.1 or WP_003138129.1 or WP_003097660.1 or PA18A_RS15365 or PA18A_RS23510
   Rhea 15316; KEGG R00749; MetaNetX MNXR97968

5. Ethanolamine phosphorylase, EC 4.99.1.-
   Ethanolamine + phosphate => (2-Aminoethyl)phosphonate + Hydrogen peroxide  (cytoplasm)
   Genes: PA18A_RS15450
   MetaNetX MNXR15609

6. glucosamine-1-phosphate N-acetyltransferase, EC 2.3.1.157
   Acetyl-CoA + D-Glucosamine 1-phosphate => N-Acetyl-D-glucosamine 1-phosphate + CoA + H+  (cytoplasm)
   Genes: 1286151.3.1035_5_4.peg
   MetaNetX MNXR2417

7. glutamine synthetase (uaaAgld), EC 6.3.1.2
   ATP + Ammonium + Undecaprenyl-diphospho-N-acetylmuramoyl-(N-acetylglucosamine)-L-alanyl-D-glutamyl-L-lysyl-D-alanyl-D-alanine => ADP + H+ + phosphate + Undecaprenyl-diphospho-N-acetylmuramoyl-(N-acetylglucosamine)-L-alanyl-D-glutaminyl-L-lysyl-D-alanyl-D-alanine  (cytoplasm)
   Genes: PA18A_RS26750
   MetaNetX MNXR83019

8. Hexadecanoyl(palmitoyl)-glycerol-3-phosphate O-acyltransferase
   Glycerol 3-phosphate + fa6coa,Iso-C16:0 CoA Isohexadecanoyl-CoA <=> 1-hexadecanoyl-sn-glycerol 3-phosphate + CoA  (cytoplasm)
   Genes: PA18A_RS31585 or WP_003085061.1 or (PA18A_RS12425 and PA18A_RS15860)
   MetaNetX MNXR80496

9. phosphoglucosamine mutase, EC 5.4.2.10
   D-Glucosamine 1-phosphate <=> D-Glucosamine 6-phosphate  (cytoplasm)
   Genes: 1286151.3.5573_3.peg
   MetaNetX MNXR4183

10. Stearoyl-glycerol-3-phosphate O-acyltransferase
   Glycerol 3-phosphate + Stearoyl-CoA (n-C18:0CoA) => 1-octadecanoyl-sn-glycerol 3-phosphate + CoA  (cytoplasm)
   Genes: PA18A_RS31585 or WP_003085061.1 or (PA18A_RS15860 and PA18A_RS12425)
   MetaNetX MNXR92341

11. Tetradecanoyl-CoA(myristoyl)-glycerol-3-phosphate O-acyltransferase
   Glycerol 3-phosphate + Tetradecanoyl-CoA (n-C14:0CoA) <=> 1-tetradecanoyl-sn-glycerol 3-phosphate + CoA  (cytoplasm)
   Genes: PA18A_RS31585 or WP_003085061.1 or (PA18A_RS15860 and PA18A_RS12425)
   MetaNetX MNXR28660

12. DTDP-4-Dehydrorhamnose 3, 5-Epimerase, EC 5.1.3.13
   dTDP-4-dehydro-6-deoxy-alpha-D-glucose(2-) => dTDP-4-dehydro-6-deoxy-L-mannose(2-)  (cytoplasm)
   Genes: WP_003121267.1 or PA18A_RS18755
   MetaNetX MNXR74752

13. myristoyl-lipoteichoic acid synthesis (n=24), linked, N-acetylglucosamine substituted, EC 2.7.8.-
   Myristoyllipoteichoic acid (n=24), linked, unsubstituted + 24 UDP-N-acetyl-alpha-D-glucosamine(2-) <=> 24 H+ + Myristoyllipoteichoic acid (n=24), linked, N-acetyl-D-glucosamine + 24 UDP  (cytoplasm)
   Genes: PA18A_RS32315
   MetaNetX MNXR67455

14. palmitoyl-lipoteichoic acid synthesis (n=24), linked, N-acetylglucosamine substituted, EC 2.7.8.-
   Palmitoyllipoteichoic acid (n=24), linked, unsubstituted + 24 UDP-N-acetyl-alpha-D-glucosamine(2-) <=> 24 H+ + Palmitoyllipoteichoic acid (n=24), linked, N-acetyl-D-glucosamine + 24 UDP  (cytoplasm)
   Genes: PA18A_RS32315
   MetaNetX MNXR67454

15. stearoyl-lipoteichoic acid synthesis (n=24), linked, N-acetylglucosamine substituted, EC 2.7.8.-
   Stearoyllipoteichoic acid (n=24), linked, unsubstituted + 24 UDP-N-acetyl-alpha-D-glucosamine(2-) <=> 24 H+ + Stearoyllipoteichoic acid (n=24), linked, N-acetyl-D-glucosamine + 24 UDP  (cytoplasm)
   Genes: PA18A_RS32315
   MetaNetX MNXR67456

16. anteisopentadecanoyl-lipoteichoic acid synthesis (n=24), linked, N-acetylglucosamine substituted, EC 2.7.8.-
   Anteisopentadecanoyllipoteichoic acid (n=24), linked, unsubstituted + 24 UDP-N-acetyl-alpha-D-glucosamine(2-) <=> Anteisopentadecanoyllipoteichoic acid (n=24), linked, N-acetyl-D-glucosamine + 24 H+ + 24 UDP  (cytoplasm)
   Genes: PA18A_RS32315
   MetaNetX MNXR67461

17. anteisoheptadecanoyl-lipoteichoic acid synthesis (n=24), linked, N-acetylglucosamine substituted, EC 2.7.8.-
   Anteisoheptadecanoyllipoteichoic acid (n=24), linked, unsubstituted + 24 UDP-N-acetyl-alpha-D-glucosamine(2-) <=> Anteisoheptadecanoyllipoteichoic acid (n=24), linked, N-acetyl-D-glucosamine + 24 H+ + 24 UDP  (cytoplasm)
   Genes: PA18A_RS32315
   MetaNetX MNXR67458

18. isotetradecanoyl-lipoteichoic acid synthesis (n=24), linked, N-acetylglucosamine substituted, EC 2.7.8.-
   Isotetradecanoyllipoteichoic acid (n=24), linked, unsubstituted + 24 UDP-N-acetyl-alpha-D-glucosamine(2-) <=> 24 H+ + Isotetradecanoyllipoteichoic acid (n=24), linked, N-acetyl-D-glucosamine + 24 UDP  (cytoplasm)
   Genes: PA18A_RS32315
   MetaNetX MNXR67459

19. isopentadecanoyl-lipoteichoic acid synthesis (n=24), linked, N-acetylglucosamine substituted, EC 2.7.8.-
   Isopentadecanoyllipoteichoic acid (n=24), linked, unsubstituted + 24 UDP-N-acetyl-alpha-D-glucosamine(2-) <=> 24 H+ + Isopentadecanoyllipoteichoic acid (n=24), linked, N-acetyl-D-glucosamine + 24 UDP  (cytoplasm)
   Genes: PA18A_RS32315
   MetaNetX MNXR67460

20. isohexadecanoyl-lipoteichoic acid synthesis (n=24), linked, N-acetylglucosamine substituted, EC 2.7.8.-
   Isohexadecanoyllipoteichoic acid (n=24), linked, unsubstituted + 24 UDP-N-acetyl-alpha-D-glucosamine(2-) <=> 24 H+ + Isohexadecanoyllipoteichoic acid (n=24), linked, N-acetyl-D-glucosamine + 24 UDP  (cytoplasm)
   Genes: PA18A_RS32315
   MetaNetX MNXR67462

21. isoheptadecanoyl-lipoteichoic acid synthesis (n=24), linked, N-acetylglucosamine substituted, EC 2.7.8.-
   Isoheptadecanoyllipoteichoic acid (n=24), linked, unsubstituted + 24 UDP-N-acetyl-alpha-D-glucosamine(2-) <=> 24 H+ + Isoheptadecanoyllipoteichoic acid (n=24), linked, N-acetyl-D-glucosamine + 24 UDP  (cytoplasm)
   Genes: PA18A_RS32315
   MetaNetX MNXR67457

22. UDP-N-acetylenolpyruvoylglucosamine reductase, EC 1.1.1.158
   H+ + NADPH + UDP-N-acetyl-3-O-(1-carboxyvinyl)-D-glucosamine => NADP+ + UDP-N-acetylmuramate  (cytoplasm)
   Genes: WP_003091153.1 or PA18A_RS20765
   MetaNetX MNXR55988

23. UDP-N-acetylmuramoyl-L-alanine synthetase, EC 6.3.2.8
   L-alanine + ATP + UDP-N-acetylmuramate => ADP + H+ + phosphate + UDP-N-acetylmuramoyl-L-alanine  (cytoplasm)
   MetaNetX MNXR55986

24. UDP-N-acetylmuramoyl-L-alanyl-D-glutamate synthetase, EC 6.3.2.9
   ATP + D-Glutamate + UDP-N-acetylmuramoyl-L-alanine => ADP + H+ + phosphate + UDP-N-acetylmuramoyl-L-alanyl-D-glutamate  (cytoplasm)
   Genes: WP_003103104.1 or PA18A_RS24710
   MetaNetX MNXR5205

25. UDP-N-acetylmuramoyl-L-alanyl-D-glutamate:L-lysine ligase
   ATP + L-lysine + UDP-N-acetylmuramoyl-L-alanyl-D-glutamate <=> ADP + H+ + phosphate + UDP-N-acetylmuramoyl-L-alanyl-alpha-D-glutamyl-L-lysine  (cytoplasm)
   Genes: PA18A_RS28030 or WP_003096321.1

26. UDP-N-acetylmuramoyl-L-alanyl-D-glutamyl-meso-2,6-diaminopimelate synthetase, EC 6.3.2.13
   meso-2,6-Diaminoheptanedioate + ATP + UDP-N-acetylmuramoyl-L-alanyl-D-glutamate => ADP + H+ + phosphate + UDP-N-acetylmuramoyl-L-alanyl-D-gamma-glutamyl-meso-2,6-diaminopimelate  (cytoplasm)
   Genes: PA18A_RS24695
   MetaNetX MNXR5186

27. UDP-N-acetylmuramoyl-L-alanyl-D-glutamyl-meso-2,6-diaminopimeloyl-D-alanyl-D-alanine synthetase, EC 6.3.2.15
   D-Alanyl-D-alanine + ATP + UDP-N-acetylmuramoyl-L-alanyl-D-gamma-glutamyl-meso-2,6-diaminopimelate => ADP + H+ + phosphate + UDP-N-acetylmuramoyl-L-alanyl-D-glutamyl-meso-2,6-diaminopimeloyl-D-alanyl-D-alanine  (cytoplasm)
   Genes: WP_003162791.1
   MetaNetX MNXR5251

28. phospho-N-acetylmuramoyl-pentapeptide-transferase (meso-2,6-diaminopimelate), EC 2.7.8.13
   Undecaprenyl phosphate + UDP-N-acetylmuramoyl-L-alanyl-D-glutamyl-meso-2,6-diaminopimeloyl-D-alanyl-D-alanine => Undecaprenyl-diphospho-N-acetylmuramoyl-L-alanyl-D-glutamyl-meso-2,6-diaminopimeloyl-D-alanyl-D-alanine + UMP  (cytoplasm)
   Genes: WP_003094129.1 or PA18A_RS24705
   MetaNetX MNXR4101

29. UDP-N-acetylglucosamine-N-acetylmuramyl-(pentapeptide)pyrophosphoryl-undecaprenol N-acetylglucosamine transferase, EC 2.4.1.227
   UDP-N-acetyl-alpha-D-glucosamine(2-) + Undecaprenyl-diphospho-N-acetylmuramoyl-L-alanyl-D-glutamyl-meso-2,6-diaminopimeloyl-D-alanyl-D-alanine => H+ + Undecaprenyl-diphospho-N-acetylmuramoyl-(N-acetylglucosamine)-L-ala-D-glu-meso-2,6-diaminopimeloyl-D-ala-D-ala + UDP  (cytoplasm)
   Genes: WP_003161469.1 or PA18A_RS24720
   MetaNetX MNXR55985

30. glutamine synthetase (uaagmda), EC 6.3.1.2
   ATP + Ammonium + Undecaprenyl-diphospho-N-acetylmuramoyl-(N-acetylglucosamine)-L-ala-D-glu-meso-2,6-diaminopimeloyl-D-ala-D-ala => ADP + H+ + phosphate + Undecaprenyl-diphospho-N-acetylmuramoyl-(N-acetylglucosamine)-L-alanyl-D-glutaminyl-meso-2,6-diaminopimeloyl-D-alanyl-D-alanine  (cytoplasm)
   Genes: PA18A_RS26750
   MetaNetX MNXR83021

31. Peptidoglycan subunit synthesis
   Peptidoglycan polymer (n-1 subunits) + H+ + Undecaprenyl-diphospho-N-acetylmuramoyl-(N-acetylglucosamine)-L-ala-D-glu-meso-2,6-diaminopimeloyl-D-ala-D-ala => Peptidoglycan polymer (n subunits) + CO2 + Undecaprenyl diphosphate  (cytoplasm)
   Genes: PA18A_RS21395 or PA18A_RS20460
   MetaNetX MNXR67415

32. undecaprenyl-diphosphatase, EC 3.6.1.27
   H2O + Undecaprenyl diphosphate => H+ + phosphate + Undecaprenyl phosphate  (cytoplasm)
   MetaNetX MNXR55989

33. UDP-N-acetylglucosamine:undecaprenylphosphate N-acetylglucosamine -1-phosphate transferase, EC 2.7.8.33
   UDP-N-acetyl-alpha-D-glucosamine(2-) + Undecaprenyl phosphate => UMP + Undecaprenyl diphospho N-acetyl-glucosamine  (cytoplasm)
   Genes: PA18A_RS32315
   MetaNetX MNXR81467

34. phospho-N-acetylmuramoyl-pentapeptide-transferase (gamma-glutamate), EC 2.7.8.13
   UDP-N-acetylmuramoyl-L-alanyl-gamma-D-glutamyl-L-lysyl-D-alanyl-D-alanine + Undecaprenyl phosphate => Undecaprenyl-diphospho-N-acetylmuramoyl-L-alanyl-gamma-D-glutamyl-L-lysyl-D-alanyl-D-alanine + UMP  (cytoplasm)
   Genes: WP_003094129.1 or PA18A_RS24705
   MetaNetX MNXR55822

35. UDP-N-acetylglucosamine-N-acetylmuramyl-(pentapeptide)pyrophosphoryl-undecaprenol N-acetylglucosamine transferase, EC 2.4.1.227
   Undecaprenyl-diphospho-N-acetylmuramoyl-L-alanyl-gamma-D-glutamyl-L-lysyl-D-alanyl-D-alanine + UDP-N-acetyl-alpha-D-glucosamine(2-) => H+ + Undecaprenyl-diphospho-N-acetylmuramoyl-(N-acetylglucosamine)-L-alanyl-gamma-D-glutamyl-L-lysyl-D-alanyl-D-alanine + UDP  (cytoplasm)
   Genes: WP_003161469.1 or PA18A_RS24720
   MetaNetX MNXR55984

36. glutamine synthetase (uaaGgla), EC 6.3.1.2
   ATP + Ammonium + Undecaprenyl-diphospho-N-acetylmuramoyl-(N-acetylglucosamine)-L-alanyl-gamma-D-glutamyl-L-lysyl-D-alanyl-D-alanine => ADP + H+ + phosphate + Undecaprenyl-diphospho-N-acetylmuramoyl-(N-acetylglucosamine)-L-alanyl-D-isoglutaminyl-L-lysyl-D-alanyl-D-alanine  (cytoplasm)
   Genes: PA18A_RS26750
   MetaNetX MNXR83020

37. Undecaprenyl diphosphate synthase, EC 2.5.1.31
   Farnesyl diphosphate + 8 Isopentenyl diphosphate => 8 Diphosphate + Undecaprenyl diphosphate  (cytoplasm)
   Genes: PA18A_RS31690
   MetaNetX MNXR55990

38. URFGTT, EC 2.1.1.-
   2-Octaprenyl-6-methoxy-1,4-benzoquinone + S-Adenosyl-L-methionine => 2-Octaprenyl-3-methyl-6-methoxy-1,4-benzoquinone + S-Adenosyl-L-homocysteine + H+  (cytoplasm)
   Genes: 1286151.3.1767_13.peg
   MetaNetX MNXR56039

Genes: PA18A_RS32315, PA18A_RS21860, WP_003143090.1, PA18A_RS28030, WP_003096321.1, PA18A_RS24705, WP_003094129.1, PA18A_RS14010, PA18A_RS14005, WP_003162037.1, WP_003092055.1, WP_003138129.1, WP_003097660.1, PA18A_RS15365, PA18A_RS23510, PA18A_RS15450, 1286151.3.1035_5_4.peg, PA18A_RS26750, PA18A_RS31585, WP_003085061.1, PA18A_RS12425, PA18A_RS15860, PA18A_RS21395, PA18A_RS20460, 1286151.3.5573_3.peg, PA18A_RS16465, PA18A_RS30510, WP_003121267.1, PA18A_RS18755, PA18A_RS24695, WP_003161469.1, PA18A_RS24720, WP_003103104.1, PA18A_RS24710, WP_003091153.1, PA18A_RS20765, PA18A_RS31690, WP_003162791.1, 1286151.3.1767_13.peg